One subsystem of Ochrobactrum_A_rhizosphaerae_MAG_03__testmultiplegenomes.RAST.fbamodel (TheMEMOLab/SalmonMicrobialGenomeAtlas_SMGA), a genome-scale metabolic model of an organism or community that the file does not name: 12 reactions and 9 genes.
The model file names no subsystems; reactions are grouped by the subsystem or pathway that their identifiers have in BiGG, VMH, KEGG or MetaCyc, so a group may be only a fragment of its pathway.

1. 2 3 Dihydroxy 3 methylpentanoate NADP plus oxidoreductase isomerizing, EC 1.1.1.86
   NADP + 2,3-Dihydroxy-3-methylvalerate <=> NADPH + H+ + (R)-3-Hydroxy-3-methyl-2-oxopentanoate  (cytosol_0)
   Genes: Ochrobactrum_A_rhizosphaerae_MAG_03__testmultiplegenomes.RAST.CDS.1766

2. L-Valine:pyruvate aminotransferase, EC 2.6.1.66
   Pyruvate + L-Valine <=> L-Alanine + 3-Methyl-2-oxobutanoate  (cytosol_0)
   Genes: Ochrobactrum_A_rhizosphaerae_MAG_03__testmultiplegenomes.RAST.CDS.797

3. acetyl CoA 3 methyl 2 oxobutanoate C acetyltransferase thioester hydrolysing carboxymethyl forming, EC 2.3.3.13, 4.1.3.12
   H2O + Acetyl-CoA + 3-Methyl-2-oxobutanoate => CoA + H+ + 2-Isopropylmalate  (cytosol_0)
   Genes: Ochrobactrum_A_rhizosphaerae_MAG_03__testmultiplegenomes.RAST.CDS.1007

4. 2-Isopropylmalate hydro-lyase, EC 4.2.1.33
   2-Isopropylmalate <=> H2O + 2-Isopropylmaleate  (cytosol_0)
   Genes: Ochrobactrum_A_rhizosphaerae_MAG_03__testmultiplegenomes.RAST.CDS.1985 or Ochrobactrum_A_rhizosphaerae_MAG_03__testmultiplegenomes.RAST.CDS.1985

5. 3-Isopropylmalate hydro-lyase, EC 4.2.1.33
   3-Isopropylmalate <=> H2O + 2-Isopropylmaleate  (cytosol_0)
   Genes: Ochrobactrum_A_rhizosphaerae_MAG_03__testmultiplegenomes.RAST.CDS.1985 or Ochrobactrum_A_rhizosphaerae_MAG_03__testmultiplegenomes.RAST.CDS.1985

6. 3-Isopropylmalate:NAD+ oxidoreductase, EC 1.1.1.85
   NAD + 3-Isopropylmalate <=> NADH + H+ + 2-isopropyl-3-oxosuccinate  (cytosol_0)
   Genes: Ochrobactrum_A_rhizosphaerae_MAG_03__testmultiplegenomes.RAST.CDS.181

7. 2-Oxo-4-methyl-3-carboxypentanoate decarboxylation
   H+ + 2-isopropyl-3-oxosuccinate => CO2 + 4MOP  (cytosol_0)
   Genes: unknown gene

8. 2 3 Dihydroxy 3 methylpentanoate hydro lyase, EC 4.2.1.9
   2,3-Dihydroxy-3-methylvalerate => H2O + 3MOP  (cytosol_0)
   Genes: Ochrobactrum_A_rhizosphaerae_MAG_03__testmultiplegenomes.RAST.CDS.549

9. 2R 3S 3 methylmalate NAD plus oxidoreductase, EC 1.1.1.85
   NADH + CO2 + 2-Oxobutyrate <=> NAD + D-erythro-3-Methylmalate  (cytosol_0)
   Genes: Ochrobactrum_A_rhizosphaerae_MAG_03__testmultiplegenomes.RAST.CDS.181

10. 2 3 Dihydroxy 3 methylbutanoate NADP plus oxidoreductase isomerizing, EC 1.1.1.86
   NADP + 2,3-Dihydroxy-isovalerate <=> NADPH + H+ + 2-Oxo-3-hydroxyisovalerate  (cytosol_0)
   Genes: Ochrobactrum_A_rhizosphaerae_MAG_03__testmultiplegenomes.RAST.CDS.1766

11. rxn05109, EC 2.3.1.182
   H2O + Pyruvate + Acetyl-CoA => CoA + H+ + D-Citramalate  (cytosol_0)
   Genes: Ochrobactrum_A_rhizosphaerae_MAG_03__testmultiplegenomes.RAST.CDS.2340

12. pyruvate 2 oxobutanoate acetaldehydetransferase decarboxylating, EC 2.2.1.6
   Pyruvate + H+ + 2-Oxobutyrate => CO2 + 2-Aceto-2-hydroxybutanoate  (cytosol_0)
   Genes: Ochrobactrum_A_rhizosphaerae_MAG_03__testmultiplegenomes.RAST.CDS.2635 or Ochrobactrum_A_rhizosphaerae_MAG_03__testmultiplegenomes.RAST.CDS.2634

Genes: Ochrobactrum_A_rhizosphaerae_MAG_03__testmultiplegenomes.RAST.CDS.1007, Ochrobactrum_A_rhizosphaerae_MAG_03__testmultiplegenomes.RAST.CDS.1766, Ochrobactrum_A_rhizosphaerae_MAG_03__testmultiplegenomes.RAST.CDS.797, Ochrobactrum_A_rhizosphaerae_MAG_03__testmultiplegenomes.RAST.CDS.1985, Ochrobactrum_A_rhizosphaerae_MAG_03__testmultiplegenomes.RAST.CDS.181, Ochrobactrum_A_rhizosphaerae_MAG_03__testmultiplegenomes.RAST.CDS.549, Ochrobactrum_A_rhizosphaerae_MAG_03__testmultiplegenomes.RAST.CDS.2340, Ochrobactrum_A_rhizosphaerae_MAG_03__testmultiplegenomes.RAST.CDS.2635, Ochrobactrum_A_rhizosphaerae_MAG_03__testmultiplegenomes.RAST.CDS.2634

Subsystem: Valine, leucine and isoleucine biosynthesis